Reactions with no subsystem in Saccharomyces cerevisiae S288C (part 107 of 121)
Subsystem of modelSCE_Hemoglobin (edkerk/pcSecYeastSpecies), a genome-scale metabolic model of Saccharomyces cerevisiae S288C. It holds 21256 reactions and 874 genes.

19742. YLR208W Misfolding
   YLR208W_folding -> YLR208W_misfolding  (cytoplasm)

19743. YLR208W Misfolding
   YLR208W_misfolding -> YLR208W_subunit  (cytoplasm)

19744. r_YLR208W_subunit_degradation
   386 H2O + 386 ATP + YLR208W_subunit -> 386 H+ + 386 phosphate + 23 L-glutamate + 2 L-methionine + 23 L-alanine + 7 L-glutamine + 386 ADP + 17 L-aspartate + 22 L-glycine + 8 L-arginine + 13 L-asparagine + 26 L-serine + 3 L-cysteine + 12 L-histidine + 16 L-isoleucine + 10 L-proline + 18 L-threonine + 15 L-tryptophan + 7 L-tyrosine + 24 L-leucine + 20 L-lysine + 5 L-phenylalanine + 27 L-valine  (cytoplasm)

19745. YLR292C folding into c
   YLR292C_peptide -> YLR292C_folding  (cytoplasm)

19746. YLR292C Misfolding
   YLR292C_folding -> YLR292C_misfolding  (cytoplasm)

19747. YLR292C Misfolding
   YLR292C_misfolding -> YLR292C_subunit  (cytoplasm)

19748. r_YLR292C_subunit_degradation
   250 H2O + 250 ATP + YLR292C_subunit -> 250 H+ + 250 phosphate + 17 L-glutamate + 7 L-methionine + 20 L-alanine + 9 L-glutamine + 250 ADP + 8 L-aspartate + 8 L-glycine + 9 L-arginine + 12 L-asparagine + 8 L-serine + 3 L-cysteine + 2 L-histidine + 11 L-isoleucine + 7 L-proline + 11 L-threonine + 2 L-tryptophan + 2 L-tyrosine + 32 L-leucine + 13 L-lysine + 6 L-phenylalanine + 7 L-valine  (cytoplasm)

19749. YLR378C_Post_translation_PSTA_sec_RAC_complex
   YLR378C_peptide -> YLR378C_translocate_1  (cytoplasm)

19750. YLR378C_Post_translation_PSTA_sec_Ssa1_Ydj1_Snl1_complex
   H2O + ATP + YLR378C_translocate_1 -> H+ + phosphate + ADP + YLR378C_translocate_2  (cytoplasm)

19751. YLR378C_Post_translation_PSTA_sec_SEC61SEC63C_complex
   YLR378C_translocate_2 -> YLR378C_translocate_3  (cytoplasm)

19752. YLR459W signal peptide recognition
   YLR459W_peptide -> YLR459W_translocate_1  (cytoplasm)

19753. YLR459W signal peptide recognition
   YLR459W_translocate_1 -> YLR459W_translocate_2  (cytoplasm)

19754. Biding of YLR459W-SRPC-SRC to the translocator SEC61C SRCPC and SRC dissociation
   2 H2O + 2 GTP + YLR459W_translocate_2 -> H+ + 2 phosphate + 2 GDP + YLR459W_translocate_3  (cytoplasm)

19755. Biding of YLR459W-SRPC-SRC to the translocator SEC61C alternative SRCPC and SRC dissociation
   2 H2O + 2 GTP + YLR459W_translocate_2 -> H+ + 2 phosphate + 2 GDP + YLR459W_translocate_3  (cytoplasm)

19756. YML012W signal peptide recognition
   YML012W_peptide -> YML012W_translocate_1  (cytoplasm)

19757. YML012W signal peptide recognition
   YML012W_translocate_1 -> YML012W_translocate_2  (cytoplasm)

19758. Biding of YML012W-SRPC-SRC to the translocator SEC61C SRCPC and SRC dissociation
   2 H2O + 2 GTP + YML012W_translocate_2 -> H+ + 2 phosphate + 2 GDP + YML012W_translocate_3  (cytoplasm)

19759. Biding of YML012W-SRPC-SRC to the translocator SEC61C alternative SRCPC and SRC dissociation
   2 H2O + 2 GTP + YML012W_translocate_2 -> H+ + 2 phosphate + 2 GDP + YML012W_translocate_3  (cytoplasm)

19760. YML013W_Post_translation_PSTA_sec_RAC_complex
   YML013W_peptide -> YML013W_translocate_1  (cytoplasm)

19761. YML013W_Post_translation_PSTA_sec_Ssa1_Ydj1_Snl1_complex
   H2O + ATP + YML013W_translocate_1 -> H+ + phosphate + ADP + YML013W_translocate_2  (cytoplasm)

19762. YML013W_Post_translation_PSTA_sec_SEC61SEC63C_complex
   YML013W_translocate_2 -> YML013W_translocate_3  (cytoplasm)

19763. YML019W signal peptide recognition
   YML019W_peptide -> YML019W_translocate_1  (cytoplasm)

19764. YML019W signal peptide recognition
   YML019W_translocate_1 -> YML019W_translocate_2  (cytoplasm)

19765. Biding of YML019W-SRPC-SRC to the translocator SEC61C SRCPC and SRC dissociation
   2 H2O + 2 GTP + YML019W_translocate_2 -> H+ + 2 phosphate + 2 GDP + YML019W_translocate_3  (cytoplasm)

19766. Biding of YML019W-SRPC-SRC to the translocator SEC61C alternative SRCPC and SRC dissociation
   2 H2O + 2 GTP + YML019W_translocate_2 -> H+ + 2 phosphate + 2 GDP + YML019W_translocate_3  (cytoplasm)

19767. YML029W_Post_translation_PSTA_sec_RAC_complex
   YML029W_peptide -> YML029W_translocate_1  (cytoplasm)

19768. YML029W_Post_translation_PSTA_sec_Ssa1_Ydj1_Snl1_complex
   H2O + ATP + YML029W_translocate_1 -> H+ + phosphate + ADP + YML029W_translocate_2  (cytoplasm)

19769. YML029W_Post_translation_PSTA_sec_SEC61SEC63C_complex
   YML029W_translocate_2 -> YML029W_translocate_3  (cytoplasm)

19770. YML055W signal peptide recognition
   YML055W_peptide -> YML055W_translocate_1  (cytoplasm)

19771. YML055W signal peptide recognition
   YML055W_translocate_1 -> YML055W_translocate_2  (cytoplasm)

19772. Biding of YML055W-SRPC-SRC to the translocator SEC61C SRCPC and SRC dissociation
   2 H2O + 2 GTP + YML055W_translocate_2 -> H+ + 2 phosphate + 2 GDP + YML055W_translocate_3  (cytoplasm)

19773. Biding of YML055W-SRPC-SRC to the translocator SEC61C alternative SRCPC and SRC dissociation
   2 H2O + 2 GTP + YML055W_translocate_2 -> H+ + 2 phosphate + 2 GDP + YML055W_translocate_3  (cytoplasm)

19774. YML077W_Post_translation_PSTA_sec_RAC_complex
   YML077W_peptide -> YML077W_translocate_1  (cytoplasm)

19775. YML077W_Post_translation_PSTA_sec_Ssa1_Ydj1_Snl1_complex
   H2O + ATP + YML077W_translocate_1 -> H+ + phosphate + ADP + YML077W_translocate_2  (cytoplasm)

19776. YML077W_Post_translation_PSTA_sec_SEC61SEC63C_complex
   YML077W_translocate_2 -> YML077W_translocate_3  (cytoplasm)

19777. YML105C folding into c
   YML105C_peptide -> YML105C_folding  (cytoplasm)

19778. YML105C Misfolding
   YML105C_folding -> YML105C_misfolding  (cytoplasm)

19779. YML105C Misfolding
   YML105C_misfolding -> YML105C_subunit  (cytoplasm)

19780. r_YML105C_subunit_degradation
   354 H2O + 354 ATP + YML105C_subunit -> 354 H+ + 354 phosphate + 25 L-glutamate + 9 L-methionine + 13 L-alanine + 7 L-glutamine + 354 ADP + 14 L-aspartate + 15 L-glycine + 17 L-arginine + 18 L-asparagine + 14 L-serine + 3 L-cysteine + 5 L-histidine + 17 L-isoleucine + 23 L-proline + 11 L-threonine + 6 L-tyrosine + 19 L-leucine + 29 L-lysine + 14 L-phenylalanine + 15 L-valine  (cytoplasm)

19781. YML115C signal peptide recognition
   YML115C_peptide -> YML115C_translocate_1  (cytoplasm)

19782. YML115C signal peptide recognition
   YML115C_translocate_1 -> YML115C_translocate_2  (cytoplasm)

19783. Biding of YML115C-SRPC-SRC to the translocator SEC61C SRCPC and SRC dissociation
   2 H2O + 2 GTP + YML115C_translocate_2 -> H+ + 2 phosphate + 2 GDP + YML115C_translocate_3  (cytoplasm)

19784. Biding of YML115C-SRPC-SRC to the translocator SEC61C alternative SRCPC and SRC dissociation
   2 H2O + 2 GTP + YML115C_translocate_2 -> H+ + 2 phosphate + 2 GDP + YML115C_translocate_3  (cytoplasm)

19785. YML115C_ERNG_NG_OSTC_complex ER N-glycosylation
   2 Glucose(3)Mannose(9)GlucoseNAc(2)-PP-dolichol + YML115C -> 2 dolichyl phosphate + YML115C_G3M9  (endoplasmic reticulum)

19786. YML115C_ERNG_FLI_NG_Cwh41p_complex ER Glycan trimming I
   2 H2O + YML115C_G3M9 -> 2 D-glucose + YML115C_G2M9  (endoplasmic reticulum)

19787. YML115C_ERNG_FLII_NG_Rot2p_complex ER Glycan trimming II
   2 H2O + YML115C_G2M9 -> 2 D-glucose + YML115C_G1M9  (endoplasmic reticulum)

19788. YML115C_ERNG_FLIII_NG_Rot2p_complex ER Glycan trimming III
   2 H2O + YML115C_G1M9 -> 2 D-glucose + YML115C_M9  (endoplasmic reticulum)

19789. YML115C_ERNG_FLIV_NG_Mns1p_complex ER demanosylation I
   2 H2O + YML115C_M9 -> 2 D-mannose + YML115C_M8  (endoplasmic reticulum)

19790. YML115C_M8_COPII_TransM_ERGL1B_sec_Sec12p_Sar1p_Sec23p_Sec24p_Bet1p_Bos1p_complex Pre budding complex forming for soluble proteins
   H2O + GTP + YML115C_M8 -> H+ + phosphate + GDP + YML115C_M8_COP_coated  (endoplasmic reticulum)

19791. YML115C M9 ERAD misfold sec Kar2p complex
   13 H2O + 13 ATP + YML115C_M9 -> 13 H+ + 13 phosphate + 13 ADP + YML115C_M9_misf  (endoplasmic reticulum)

19792. YML115C M9 ERAD2B
   YML115C_M9_misf -> YML115C_M9_misf_G1  (endoplasmic reticulum)

19793. YML115C_M9_ER demanosylation_s_ERAD3A_sec_Mns1p_complex
   2 H2O + YML115C_M9_misf_G1 -> 2 D-mannose + YML115C_M9_misf_G2  (endoplasmic reticulum)

19794. YML115C_M9_ERNG_FL_NG_Htm1p_Pdi1P complex ER demanosylation
   2 H2O + YML115C_M9_misf_G2 -> 2 D-mannose + YML115C_M9_misf_G3  (endoplasmic reticulum)

19795. YML115C M9 GPImisfoldII
   YML115C_M9_misf_G3 -> YML115C_M9_misf_G4  (endoplasmic reticulum)

19796. YML115C M9 sec Cue1p Ubc6p Ubc7p Hrd1p Hrd3p Der1p complex
   YML115C_M9_misf_G4 -> YML115C_M9_misf_G5  (endoplasmic reticulum)

19797. YML115C M9 ERADM2 sec Cue1p Ubc6p Ubc7p Doa10p complex
   YML115C_M9_misf_G4 -> YML115C_M9_misf_G5  (endoplasmic reticulum)

19798. YML115C M9 cycle accumulation
   YML115C_M9_misf -> YML115C_M9_misf2  (endoplasmic reticulum)

19799. YML115C M9 cycle accumulation sec acc kar2p complex
   130 H2O + 130 ATP + YML115C_M9_misf2 -> 130 H+ + 130 phosphate + 130 ADP + YML115C_M9_misfolding_acc  (endoplasmic reticulum)

19800. YMR022W_Post_translation_PSTA_sec_RAC_complex
   YMR022W_peptide -> YMR022W_translocate_1  (cytoplasm)

19801. YMR022W_Post_translation_PSTA_sec_Ssa1_Ydj1_Snl1_complex
   H2O + ATP + YMR022W_translocate_1 -> H+ + phosphate + ADP + YMR022W_translocate_2  (cytoplasm)

19802. YMR022W_Post_translation_PSTA_sec_SEC61SEC63C_complex
   YMR022W_translocate_2 -> YMR022W_translocate_3  (cytoplasm)

19803. YMR149W signal peptide recognition
   YMR149W_peptide -> YMR149W_translocate_1  (cytoplasm)

19804. YMR149W signal peptide recognition
   YMR149W_translocate_1 -> YMR149W_translocate_2  (cytoplasm)

19805. Biding of YMR149W-SRPC-SRC to the translocator SEC61C SRCPC and SRC dissociation
   2 H2O + 2 GTP + YMR149W_translocate_2 -> H+ + 2 phosphate + 2 GDP + YMR149W_translocate_3  (cytoplasm)

19806. Biding of YMR149W-SRPC-SRC to the translocator SEC61C alternative SRCPC and SRC dissociation
   2 H2O + 2 GTP + YMR149W_translocate_2 -> H+ + 2 phosphate + 2 GDP + YMR149W_translocate_3  (cytoplasm)

19807. YMR264W signal peptide recognition
   YMR264W_peptide -> YMR264W_translocate_1  (cytoplasm)

19808. YMR264W signal peptide recognition
   YMR264W_translocate_1 -> YMR264W_translocate_2  (cytoplasm)

19809. Biding of YMR264W-SRPC-SRC to the translocator SEC61C SRCPC and SRC dissociation
   2 H2O + 2 GTP + YMR264W_translocate_2 -> H+ + 2 phosphate + 2 GDP + YMR264W_translocate_3  (cytoplasm)

19810. Biding of YMR264W-SRPC-SRC to the translocator SEC61C alternative SRCPC and SRC dissociation
   2 H2O + 2 GTP + YMR264W_translocate_2 -> H+ + 2 phosphate + 2 GDP + YMR264W_translocate_3  (cytoplasm)

19811. YNL064C folding into c
   YNL064C_peptide -> YNL064C_folding  (cytoplasm)

19812. YNL064C Misfolding
   YNL064C_folding -> YNL064C_misfolding  (cytoplasm)

19813. YNL064C Misfolding
   YNL064C_misfolding -> YNL064C_subunit  (cytoplasm)

19814. r_YNL064C_subunit_degradation
   531 H2O + 531 ATP + YNL064C_subunit -> 531 H+ + 531 phosphate + 37 L-glutamate + 7 L-methionine + 30 L-alanine + 14 L-glutamine + 531 ADP + 28 L-aspartate + 50 L-glycine + 19 L-arginine + 10 L-asparagine + 16 L-serine + 11 L-cysteine + 7 L-histidine + 28 L-isoleucine + 23 L-proline + 13 L-threonine + L-tryptophan + 11 L-tyrosine + 20 L-leucine + 41 L-lysine + 19 L-phenylalanine + 25 L-valine  (cytoplasm)

19815. YNL287W_Post_translation_PSTA_sec_RAC_complex
   YNL287W_peptide -> YNL287W_translocate_1  (cytoplasm)

19816. YNL287W_Post_translation_PSTA_sec_Ssa1_Ydj1_Snl1_complex
   H2O + ATP + YNL287W_translocate_1 -> H+ + phosphate + ADP + YNL287W_translocate_2  (cytoplasm)

19817. YNL287W_Post_translation_PSTA_sec_SEC61SEC63C_complex
   YNL287W_translocate_2 -> YNL287W_translocate_3  (cytoplasm)

19818. YNR006W_Post_translation_PSTA_sec_RAC_complex
   YNR006W_peptide -> YNR006W_translocate_1  (cytoplasm)

19819. YNR006W_Post_translation_PSTA_sec_Ssa1_Ydj1_Snl1_complex
   H2O + ATP + YNR006W_translocate_1 -> H+ + phosphate + ADP + YNR006W_translocate_2  (cytoplasm)

19820. YNR006W_Post_translation_PSTA_sec_SEC61SEC63C_complex
   YNR006W_translocate_2 -> YNR006W_translocate_3  (cytoplasm)

19821. YNR026C signal peptide recognition
   YNR026C_peptide -> YNR026C_translocate_1  (cytoplasm)

19822. YNR026C signal peptide recognition
   YNR026C_translocate_1 -> YNR026C_translocate_2  (cytoplasm)

19823. Biding of YNR026C-SRPC-SRC to the translocator SEC61C SRCPC and SRC dissociation
   2 H2O + 2 GTP + YNR026C_translocate_2 -> H+ + 2 phosphate + 2 GDP + YNR026C_translocate_3  (cytoplasm)

19824. Biding of YNR026C-SRPC-SRC to the translocator SEC61C alternative SRCPC and SRC dissociation
   2 H2O + 2 GTP + YNR026C_translocate_2 -> H+ + 2 phosphate + 2 GDP + YNR026C_translocate_3  (cytoplasm)

19825. YNR026C_ERNG_NG_OSTC_complex ER N-glycosylation
   2 Glucose(3)Mannose(9)GlucoseNAc(2)-PP-dolichol + YNR026C -> 2 dolichyl phosphate + YNR026C_G3M9  (endoplasmic reticulum)

19826. YNR026C_ERNG_FLI_NG_Cwh41p_complex ER Glycan trimming I
   2 H2O + YNR026C_G3M9 -> 2 D-glucose + YNR026C_G2M9  (endoplasmic reticulum)

19827. YNR026C_ERNG_FLII_NG_Rot2p_complex ER Glycan trimming II
   2 H2O + YNR026C_G2M9 -> 2 D-glucose + YNR026C_G1M9  (endoplasmic reticulum)

19828. YNR026C_ERNG_FLIII_NG_Rot2p_complex ER Glycan trimming III
   2 H2O + YNR026C_G1M9 -> 2 D-glucose + YNR026C_M9  (endoplasmic reticulum)

19829. YNR026C_ERNG_FLIV_NG_Mns1p_complex ER demanosylation I
   2 H2O + YNR026C_M9 -> 2 D-mannose + YNR026C_M8  (endoplasmic reticulum)

19830. YNR026C_M8_COPII_TransM_ERGL1B_sec_Sec12p_Sar1p_Sec23p_Sec24p_Bet1p_Bos1p_complex Pre budding complex forming for soluble proteins
   H2O + GTP + YNR026C_M8 -> H+ + phosphate + GDP + YNR026C_M8_COP_coated  (endoplasmic reticulum)

19831. YNR026C M9 ERAD misfold sec Kar2p complex
   12 H2O + 12 ATP + YNR026C_M9 -> 12 H+ + 12 phosphate + 12 ADP + YNR026C_M9_misf  (endoplasmic reticulum)

19832. YNR026C M9 ERAD2B
   YNR026C_M9_misf -> YNR026C_M9_misf_G1  (endoplasmic reticulum)

19833. YNR026C_M9_ER demanosylation_s_ERAD3A_sec_Mns1p_complex
   2 H2O + YNR026C_M9_misf_G1 -> 2 D-mannose + YNR026C_M9_misf_G2  (endoplasmic reticulum)

19834. YNR026C_M9_ERNG_FL_NG_Htm1p_Pdi1P complex ER demanosylation
   2 H2O + YNR026C_M9_misf_G2 -> 2 D-mannose + YNR026C_M9_misf_G3  (endoplasmic reticulum)

19835. YNR026C M9 GPImisfoldII
   YNR026C_M9_misf_G3 -> YNR026C_M9_misf_G4  (endoplasmic reticulum)

19836. YNR026C M9 sec Cue1p Ubc6p Ubc7p Hrd1p Hrd3p Der1p complex
   YNR026C_M9_misf_G4 -> YNR026C_M9_misf_G5  (endoplasmic reticulum)

19837. YNR026C M9 ERADM2 sec Cue1p Ubc6p Ubc7p Doa10p complex
   YNR026C_M9_misf_G4 -> YNR026C_M9_misf_G5  (endoplasmic reticulum)

19838. YNR026C M9 cycle accumulation
   YNR026C_M9_misf -> YNR026C_M9_misf2  (endoplasmic reticulum)

19839. YNR026C M9 cycle accumulation sec acc kar2p complex
   120 H2O + 120 ATP + YNR026C_M9_misf2 -> 120 H+ + 120 phosphate + 120 ADP + YNR026C_M9_misfolding_acc  (endoplasmic reticulum)

19840. YOL013C signal peptide recognition
   YOL013C_peptide -> YOL013C_translocate_1  (cytoplasm)

19841. YOL013C signal peptide recognition
   YOL013C_translocate_1 -> YOL013C_translocate_2  (cytoplasm)

19842. Biding of YOL013C-SRPC-SRC to the translocator SEC61C SRCPC and SRC dissociation
   2 H2O + 2 GTP + YOL013C_translocate_2 -> H+ + 2 phosphate + 2 GDP + YOL013C_translocate_3  (cytoplasm)

19843. Biding of YOL013C-SRPC-SRC to the translocator SEC61C alternative SRCPC and SRC dissociation
   2 H2O + 2 GTP + YOL013C_translocate_2 -> H+ + 2 phosphate + 2 GDP + YOL013C_translocate_3  (cytoplasm)

19844. YOL031C signal peptide recognition
   YOL031C_peptide -> YOL031C_translocate_1  (cytoplasm)

19845. YOL031C signal peptide recognition
   YOL031C_translocate_1 -> YOL031C_translocate_2  (cytoplasm)

19846. Biding of YOL031C-SRPC-SRC to the translocator SEC61C SRCPC and SRC dissociation
   2 H2O + 2 GTP + YOL031C_translocate_2 -> H+ + 2 phosphate + 2 GDP + YOL031C_translocate_3  (cytoplasm)

19847. Biding of YOL031C-SRPC-SRC to the translocator SEC61C alternative SRCPC and SRC dissociation
   2 H2O + 2 GTP + YOL031C_translocate_2 -> H+ + 2 phosphate + 2 GDP + YOL031C_translocate_3  (cytoplasm)

19848. YOL031C_ERNG_NG_OSTC_complex ER N-glycosylation
   6 Glucose(3)Mannose(9)GlucoseNAc(2)-PP-dolichol + YOL031C -> 6 dolichyl phosphate + YOL031C_G3M9  (endoplasmic reticulum)

19849. YOL031C_ERNG_FLI_NG_Cwh41p_complex ER Glycan trimming I
   6 H2O + YOL031C_G3M9 -> 6 D-glucose + YOL031C_G2M9  (endoplasmic reticulum)

19850. YOL031C_ERNG_FLII_NG_Rot2p_complex ER Glycan trimming II
   6 H2O + YOL031C_G2M9 -> 6 D-glucose + YOL031C_G1M9  (endoplasmic reticulum)

19851. YOL031C_ERNG_FLIII_NG_Rot2p_complex ER Glycan trimming III
   6 H2O + YOL031C_G1M9 -> 6 D-glucose + YOL031C_M9  (endoplasmic reticulum)

19852. YOL031C_ERNG_FLIV_NG_Mns1p_complex ER demanosylation I
   6 H2O + YOL031C_M9 -> 6 D-mannose + YOL031C_M8  (endoplasmic reticulum)

19853. YOL031C_M8_s_COPII_normal_ERGL1A_sec_Sec12p_Sar1p_Sec23p_Sec24p_Erv29p_Bet1p_Bos1p_complex Pre budding complex forming for soluble proteins
   H2O + GTP + YOL031C_M8 -> H+ + phosphate + GDP + YOL031C_M8_COP_coated  (endoplasmic reticulum)

19854. YOL031C M9 ERAD misfold sec Kar2p complex
   11 H2O + 11 ATP + YOL031C_M9 -> 11 H+ + 11 phosphate + 11 ADP + YOL031C_M9_misf  (endoplasmic reticulum)

19855. YOL031C M9 ERAD2B
   YOL031C_M9_misf -> YOL031C_M9_misf_G1  (endoplasmic reticulum)

19856. YOL031C_M9_ER demanosylation_s_ERAD3A_sec_Mns1p_complex
   6 H2O + YOL031C_M9_misf_G1 -> 6 D-mannose + YOL031C_M9_misf_G2  (endoplasmic reticulum)

19857. YOL031C_M9_ERNG_FL_NG_Htm1p_Pdi1P complex ER demanosylation
   6 H2O + YOL031C_M9_misf_G2 -> 6 D-mannose + YOL031C_M9_misf_G3  (endoplasmic reticulum)

19858. YOL031C M9 GPImisfoldII
   YOL031C_M9_misf_G3 -> YOL031C_M9_misf_G4  (endoplasmic reticulum)

19859. YOL031C_M9_Survaliancecplx formation of misfoled protein_Yos9p_Hrd3p_Hrd1p_Usa1p_Der1p
   YOL031C_M9_misf_G4 -> YOL031C_M9_misf_G5  (endoplasmic reticulum)

19860. YOL031C M9 cycle accumulation
   YOL031C_M9_misf -> YOL031C_M9_misf2  (endoplasmic reticulum)

19861. YOL031C M9 cycle accumulation sec acc kar2p complex
   110 H2O + 110 ATP + YOL031C_M9_misf2 -> 110 H+ + 110 phosphate + 110 ADP + YOL031C_M9_misfolding_acc  (endoplasmic reticulum)

19862. YOL111C folding into c
   YOL111C_peptide -> YOL111C_folding  (cytoplasm)

19863. YOL111C Misfolding
   YOL111C_folding -> YOL111C_misfolding  (cytoplasm)

19864. YOL111C Misfolding
   YOL111C_misfolding -> YOL111C_subunit  (cytoplasm)

19865. r_YOL111C_subunit_degradation
   275 H2O + 275 ATP + YOL111C_subunit -> 275 H+ + 275 phosphate + 14 L-glutamate + 4 L-methionine + 15 L-alanine + 12 L-glutamine + 275 ADP + 10 L-aspartate + 5 L-glycine + 3 L-arginine + 10 L-asparagine + 17 L-serine + 7 L-histidine + 11 L-isoleucine + 17 L-proline + 15 L-threonine + 2 L-tryptophan + 3 L-tyrosine + 26 L-leucine + 26 L-lysine + 6 L-phenylalanine + 10 L-valine  (cytoplasm)

19866. YOR007C folding into c
   YOR007C_peptide -> YOR007C_folding  (cytoplasm)

19867. YOR007C Misfolding
   YOR007C_folding -> YOR007C_misfolding  (cytoplasm)

19868. YOR007C Misfolding
   YOR007C_misfolding -> YOR007C_subunit  (cytoplasm)

19869. r_YOR007C_subunit_degradation
   449 H2O + 449 ATP + YOR007C_subunit -> 449 H+ + 449 phosphate + 31 L-glutamate + 16 L-methionine + 45 L-alanine + 16 L-glutamine + 449 ADP + 24 L-aspartate + 28 L-glycine + 9 L-arginine + 24 L-asparagine + 29 L-serine + L-cysteine + 2 L-histidine + 17 L-isoleucine + 13 L-proline + 8 L-threonine + 11 L-tyrosine + 25 L-leucine + 28 L-lysine + 8 L-phenylalanine + 12 L-valine  (cytoplasm)

19870. YOR036W_Post_translation_PSTA_sec_RAC_complex
   YOR036W_peptide -> YOR036W_translocate_1  (cytoplasm)

19871. YOR036W_Post_translation_PSTA_sec_Ssa1_Ydj1_Snl1_complex
   H2O + ATP + YOR036W_translocate_1 -> H+ + phosphate + ADP + YOR036W_translocate_2  (cytoplasm)

19872. YOR036W_Post_translation_PSTA_sec_SEC61SEC63C_complex
   YOR036W_translocate_2 -> YOR036W_translocate_3  (cytoplasm)

19873. YOR069W_Post_translation_PSTA_sec_RAC_complex
   YOR069W_peptide -> YOR069W_translocate_1  (cytoplasm)

19874. YOR069W_Post_translation_PSTA_sec_Ssa1_Ydj1_Snl1_complex
   H2O + ATP + YOR069W_translocate_1 -> H+ + phosphate + ADP + YOR069W_translocate_2  (cytoplasm)

19875. YOR069W_Post_translation_PSTA_sec_SEC61SEC63C_complex
   YOR069W_translocate_2 -> YOR069W_translocate_3  (cytoplasm)

19876. YOR085W signal peptide recognition
   YOR085W_peptide -> YOR085W_translocate_1  (cytoplasm)

19877. YOR085W signal peptide recognition
   YOR085W_translocate_1 -> YOR085W_translocate_2  (cytoplasm)

19878. Biding of YOR085W-SRPC-SRC to the translocator SEC61C SRCPC and SRC dissociation
   2 H2O + 2 GTP + YOR085W_translocate_2 -> H+ + 2 phosphate + 2 GDP + YOR085W_translocate_3  (cytoplasm)

19879. Biding of YOR085W-SRPC-SRC to the translocator SEC61C alternative SRCPC and SRC dissociation
   2 H2O + 2 GTP + YOR085W_translocate_2 -> H+ + 2 phosphate + 2 GDP + YOR085W_translocate_3  (cytoplasm)

19880. YOR103C_Post_translation_PSTA_sec_RAC_complex
   YOR103C_peptide -> YOR103C_translocate_1  (cytoplasm)

19881. YOR103C_Post_translation_PSTA_sec_Ssa1_Ydj1_Snl1_complex
   H2O + ATP + YOR103C_translocate_1 -> H+ + phosphate + ADP + YOR103C_translocate_2  (cytoplasm)

19882. YOR103C_Post_translation_PSTA_sec_SEC61SEC63C_complex
   YOR103C_translocate_2 -> YOR103C_translocate_3  (cytoplasm)

19883. YOR106W_Post_translation_PSTA_sec_RAC_complex
   YOR106W_peptide -> YOR106W_translocate_1  (cytoplasm)

19884. YOR106W_Post_translation_PSTA_sec_Ssa1_Ydj1_Snl1_complex
   H2O + ATP + YOR106W_translocate_1 -> H+ + phosphate + ADP + YOR106W_translocate_2  (cytoplasm)

19885. YOR106W_Post_translation_PSTA_sec_SEC61SEC63C_complex
   YOR106W_translocate_2 -> YOR106W_translocate_3  (cytoplasm)

19886. YOR115C_Post_translation_PSTA_sec_RAC_complex
   YOR115C_peptide -> YOR115C_translocate_1  (cytoplasm)

19887. YOR115C_Post_translation_PSTA_sec_Ssa1_Ydj1_Snl1_complex
   H2O + ATP + YOR115C_translocate_1 -> H+ + phosphate + ADP + YOR115C_translocate_2  (cytoplasm)

19888. YOR115C_Post_translation_PSTA_sec_SEC61SEC63C_complex
   YOR115C_translocate_2 -> YOR115C_translocate_3  (cytoplasm)

19889. YOR164C folding into c
   YOR164C_peptide -> YOR164C_folding  (cytoplasm)

19890. YOR164C Misfolding
   YOR164C_folding -> YOR164C_misfolding  (cytoplasm)

19891. YOR164C Misfolding
   YOR164C_misfolding -> YOR164C_subunit  (cytoplasm)

19892. r_YOR164C_subunit_degradation
   405 H2O + 405 ATP + YOR164C_subunit -> 405 H+ + 405 phosphate + 24 L-glutamate + 7 L-methionine + 18 L-alanine + 12 L-glutamine + 405 ADP + 22 L-aspartate + 15 L-glycine + 9 L-arginine + 15 L-asparagine + 23 L-serine + 2 L-cysteine + 7 L-histidine + 20 L-isoleucine + 6 L-proline + 11 L-threonine + 3 L-tryptophan + 19 L-tyrosine + 36 L-leucine + 24 L-lysine + 24 L-phenylalanine + 16 L-valine  (cytoplasm)

19893. YOR254C signal peptide recognition
   YOR254C_peptide -> YOR254C_translocate_1  (cytoplasm)

19894. YOR254C signal peptide recognition
   YOR254C_translocate_1 -> YOR254C_translocate_2  (cytoplasm)

19895. Biding of YOR254C-SRPC-SRC to the translocator SEC61C SRCPC and SRC dissociation
   2 H2O + 2 GTP + YOR254C_translocate_2 -> H+ + 2 phosphate + 2 GDP + YOR254C_translocate_3  (cytoplasm)

19896. Biding of YOR254C-SRPC-SRC to the translocator SEC61C alternative SRCPC and SRC dissociation
   2 H2O + 2 GTP + YOR254C_translocate_2 -> H+ + 2 phosphate + 2 GDP + YOR254C_translocate_3  (cytoplasm)

19897. YPL010W_Post_translation_PSTA_sec_RAC_complex
   YPL010W_peptide -> YPL010W_translocate_1  (cytoplasm)

19898. YPL010W_Post_translation_PSTA_sec_Ssa1_Ydj1_Snl1_complex
   H2O + ATP + YPL010W_translocate_1 -> H+ + phosphate + ADP + YPL010W_translocate_2  (cytoplasm)

19899. YPL010W_Post_translation_PSTA_sec_SEC61SEC63C_complex
   YPL010W_translocate_2 -> YPL010W_translocate_3  (cytoplasm)

19900. YPL050C signal peptide recognition
   YPL050C_peptide -> YPL050C_translocate_1  (cytoplasm)

19901. YPL050C signal peptide recognition
   YPL050C_translocate_1 -> YPL050C_translocate_2  (cytoplasm)

19902. Biding of YPL050C-SRPC-SRC to the translocator SEC61C SRCPC and SRC dissociation
   2 H2O + 2 GTP + YPL050C_translocate_2 -> H+ + 2 phosphate + 2 GDP + YPL050C_translocate_3  (cytoplasm)

19903. Biding of YPL050C-SRPC-SRC to the translocator SEC61C alternative SRCPC and SRC dissociation
   2 H2O + 2 GTP + YPL050C_translocate_2 -> H+ + 2 phosphate + 2 GDP + YPL050C_translocate_3  (cytoplasm)

19904. YPL085W_Post_translation_PSTA_sec_RAC_complex
   YPL085W_peptide -> YPL085W_translocate_1  (cytoplasm)

19905. YPL085W_Post_translation_PSTA_sec_Ssa1_Ydj1_Snl1_complex
   H2O + ATP + YPL085W_translocate_1 -> H+ + phosphate + ADP + YPL085W_translocate_2  (cytoplasm)

19906. YPL085W_Post_translation_PSTA_sec_SEC61SEC63C_complex
   YPL085W_translocate_2 -> YPL085W_translocate_3  (cytoplasm)

19907. YPL094C_Post_translation_PSTA_sec_RAC_complex
   YPL094C_peptide -> YPL094C_translocate_1  (cytoplasm)

19908. YPL094C_Post_translation_PSTA_sec_Ssa1_Ydj1_Snl1_complex
   H2O + ATP + YPL094C_translocate_1 -> H+ + phosphate + ADP + YPL094C_translocate_2  (cytoplasm)

19909. YPL094C_Post_translation_PSTA_sec_SEC61SEC63C_complex
   YPL094C_translocate_2 -> YPL094C_translocate_3  (cytoplasm)

19910. YPL096W folding into c
   YPL096W_peptide -> YPL096W_folding  (cytoplasm)

19911. YPL096W Misfolding
   YPL096W_folding -> YPL096W_misfolding  (cytoplasm)

19912. YPL096W Misfolding
   YPL096W_misfolding -> YPL096W_subunit  (cytoplasm)

19913. r_YPL096W_subunit_degradation
   471 H2O + 471 ATP + YPL096W_subunit -> 471 H+ + 471 phosphate + 28 L-glutamate + 5 L-methionine + 12 L-alanine + 18 L-glutamine + 471 ADP + 25 L-aspartate + 21 L-glycine + 19 L-arginine + 26 L-asparagine + 24 L-serine + 14 L-cysteine + 7 L-histidine + 21 L-isoleucine + 9 L-proline + 13 L-threonine + 8 L-tryptophan + 17 L-tyrosine + 29 L-leucine + 31 L-lysine + 19 L-phenylalanine + 18 L-valine  (cytoplasm)

19914. YPL195W folding into c
   YPL195W_peptide -> YPL195W_folding  (cytoplasm)

19915. YPL195W Misfolding
   YPL195W_folding -> YPL195W_misfolding  (cytoplasm)

19916. YPL195W Misfolding
   YPL195W_misfolding -> YPL195W_subunit  (cytoplasm)

19917. r_YPL195W_subunit_degradation
   1211 H2O + 1211 ATP + YPL195W_subunit -> 1211 H+ + 1211 phosphate + 87 L-glutamate + 23 L-methionine + 40 L-alanine + 31 L-glutamine + 1211 ADP + 70 L-aspartate + 25 L-glycine + 38 L-arginine + 59 L-asparagine + 82 L-serine + 12 L-cysteine + 7 L-histidine + 71 L-isoleucine + 30 L-proline + 38 L-threonine + 5 L-tryptophan + 23 L-tyrosine + 109 L-leucine + 85 L-lysine + 43 L-phenylalanine + 55 L-valine  (cytoplasm)

19918. YPL210C signal peptide recognition
   YPL210C_peptide -> YPL210C_translocate_1  (cytoplasm)

19919. YPL210C signal peptide recognition
   YPL210C_translocate_1 -> YPL210C_translocate_2  (cytoplasm)

19920. Biding of YPL210C-SRPC-SRC to the translocator SEC61C SRCPC and SRC dissociation
   2 H2O + 2 GTP + YPL210C_translocate_2 -> H+ + 2 phosphate + 2 GDP + YPL210C_translocate_3  (cytoplasm)

19921. Biding of YPL210C-SRPC-SRC to the translocator SEC61C alternative SRCPC and SRC dissociation
   2 H2O + 2 GTP + YPL210C_translocate_2 -> H+ + 2 phosphate + 2 GDP + YPL210C_translocate_3  (cytoplasm)

19922. YPL218W signal peptide recognition
   YPL218W_peptide -> YPL218W_translocate_1  (cytoplasm)

19923. YPL218W signal peptide recognition
   YPL218W_translocate_1 -> YPL218W_translocate_2  (cytoplasm)

19924. Biding of YPL218W-SRPC-SRC to the translocator SEC61C SRCPC and SRC dissociation
   2 H2O + 2 GTP + YPL218W_translocate_2 -> H+ + 2 phosphate + 2 GDP + YPL218W_translocate_3  (cytoplasm)

19925. Biding of YPL218W-SRPC-SRC to the translocator SEC61C alternative SRCPC and SRC dissociation
   2 H2O + 2 GTP + YPL218W_translocate_2 -> H+ + 2 phosphate + 2 GDP + YPL218W_translocate_3  (cytoplasm)

19926. YPL259C folding into c
   YPL259C_peptide -> YPL259C_folding  (cytoplasm)

19927. YPL259C Misfolding
   YPL259C_folding -> YPL259C_misfolding  (cytoplasm)

19928. YPL259C Misfolding
   YPL259C_misfolding -> YPL259C_subunit  (cytoplasm)

19929. r_YPL259C_subunit_degradation
   617 H2O + 617 ATP + YPL259C_subunit -> 617 H+ + 617 phosphate + 27 L-glutamate + 10 L-methionine + 22 L-alanine + 15 L-glutamine + 617 ADP + 29 L-aspartate + 18 L-glycine + 17 L-arginine + 28 L-asparagine + 42 L-serine + 5 L-cysteine + 9 L-histidine + 43 L-isoleucine + 26 L-proline + 30 L-threonine + 4 L-tryptophan + 19 L-tyrosine + 43 L-leucine + 45 L-lysine + 17 L-phenylalanine + 27 L-valine  (cytoplasm)

19930. YPR029C_Post_translation_PSTA_sec_RAC_complex
   YPR029C_peptide -> YPR029C_translocate_1  (cytoplasm)

19931. YPR029C_Post_translation_PSTA_sec_Ssa1_Ydj1_Snl1_complex
   H2O + ATP + YPR029C_translocate_1 -> H+ + phosphate + ADP + YPR029C_translocate_2  (cytoplasm)

19932. YPR029C_Post_translation_PSTA_sec_SEC61SEC63C_complex
   YPR029C_translocate_2 -> YPR029C_translocate_3  (cytoplasm)

19933. YPR037C signal peptide recognition
   YPR037C_peptide -> YPR037C_translocate_1  (cytoplasm)

19934. YPR037C signal peptide recognition
   YPR037C_translocate_1 -> YPR037C_translocate_2  (cytoplasm)

19935. Biding of YPR037C-SRPC-SRC to the translocator SEC61C SRCPC and SRC dissociation
   2 H2O + 2 GTP + YPR037C_translocate_2 -> H+ + 2 phosphate + 2 GDP + YPR037C_translocate_3  (cytoplasm)

19936. Biding of YPR037C-SRPC-SRC to the translocator SEC61C alternative SRCPC and SRC dissociation
   2 H2O + 2 GTP + YPR037C_translocate_2 -> H+ + 2 phosphate + 2 GDP + YPR037C_translocate_3  (cytoplasm)

19937. YPR055W folding into c
   YPR055W_peptide -> YPR055W_folding  (cytoplasm)

19938. YPR055W Misfolding
   YPR055W_folding -> YPR055W_misfolding  (cytoplasm)

19939. YPR055W Misfolding
   YPR055W_misfolding -> YPR055W_subunit  (cytoplasm)

19940. r_YPR055W_subunit_degradation
   1384 H2O + 1384 ATP + YPR055W_subunit -> 1384 H+ + 1384 phosphate + 77 L-glutamate + 24 L-methionine + 42 L-alanine + 48 L-glutamine + 1384 ADP + 51 L-aspartate + 35 L-glycine + 34 L-arginine + 105 L-asparagine + 95 L-serine + 7 L-cysteine + 24 L-histidine + 94 L-isoleucine + 33 L-proline + 52 L-threonine + 8 L-tryptophan + 27 L-tyrosine + 134 L-leucine + 85 L-lysine + 54 L-phenylalanine + 37 L-valine  (cytoplasm)

19941. YPR088C folding into c
   YPR088C_peptide -> YPR088C_folding  (cytoplasm)

19942. YPR088C Misfolding
   YPR088C_folding -> YPR088C_misfolding  (cytoplasm)

19943. YPR088C Misfolding
   YPR088C_misfolding -> YPR088C_subunit  (cytoplasm)

19944. r_YPR088C_subunit_degradation
   703 H2O + 703 ATP + YPR088C_subunit -> 703 H+ + 703 phosphate + 35 L-glutamate + 50 L-methionine + 37 L-alanine + 40 L-glutamine + 703 ADP + 22 L-aspartate + 47 L-glycine + 16 L-arginine + 28 L-asparagine + 33 L-serine + 4 L-cysteine + 5 L-histidine + 35 L-isoleucine + 23 L-proline + 33 L-threonine + 5 L-tyrosine + 32 L-leucine + 46 L-lysine + 23 L-phenylalanine + 28 L-valine  (cytoplasm)

19945. YPR173C_Post_translation_PSTA_sec_RAC_complex
   YPR173C_peptide -> YPR173C_translocate_1  (cytoplasm)

19946. YPR173C_Post_translation_PSTA_sec_Ssa1_Ydj1_Snl1_complex
   H2O + ATP + YPR173C_translocate_1 -> H+ + phosphate + ADP + YPR173C_translocate_2  (cytoplasm)

19947. YPR173C_Post_translation_PSTA_sec_SEC61SEC63C_complex
   YPR173C_translocate_2 -> YPR173C_translocate_3  (cytoplasm)

19948. YPR181C folding into c
   YPR181C_peptide -> YPR181C_folding  (cytoplasm)

19949. YPR181C Misfolding
   YPR181C_folding -> YPR181C_misfolding  (cytoplasm)

19950. YPR181C Misfolding
   YPR181C_misfolding -> YPR181C_subunit  (cytoplasm)

19951. r_YPR181C_subunit_degradation
   998 H2O + 998 ATP + YPR181C_subunit -> 998 H+ + 998 phosphate + 35 L-glutamate + 17 L-methionine + 62 L-alanine + 37 L-glutamine + 998 ADP + 46 L-aspartate + 38 L-glycine + 30 L-arginine + 46 L-asparagine + 62 L-serine + 11 L-cysteine + 18 L-histidine + 44 L-isoleucine + 48 L-proline + 52 L-threonine + 6 L-tryptophan + 28 L-tyrosine + 79 L-leucine + 31 L-lysine + 39 L-phenylalanine + 40 L-valine  (cytoplasm)

19952. r_YAL005C_peptide_translation
   2574 H2O + 1287 ATP + 1287 GTP + 60 Ala-tRNA(Ala) + 26 Arg-tRNA(Arg) + 32 Asn-tRNA(Asn) + 49 Asp-tRNA(Asp) + 3 Cys-tRNA(Cys) + 23 Gln-tRNA(Gln) + 51 Glu-tRNA(Glu) + 50 Gly-tRNA(Gly) + 5 His-tRNA(His) + 40 Ile-tRNA(Ile) + 48 Leu-tRNA(Leu) + 53 Lys-tRNA(Lys) + 9 Met-tRNA(Met) + 28 Phe-tRNA(Phe) + 28 Pro-tRNA(Pro) + 41 Ser-tRNA(Ser) + 45 Thr-tRNA(Thr) + Trp-tRNA(Trp) + 10 Tyr-tRNA(Tyr) + 41 Val-tRNA(Val) -> 2574 H+ + 2574 phosphate + 1287 ADP + 1287 GDP + 60 tRNA(Ala) + 26 tRNA(Arg) + 32 tRNA(Asn) + 49 tRNA(Asp) + 3 tRNA(Cys) + 23 tRNA(Gln) + 51 tRNA(Glu) + 50 tRNA(Gly) + 5 tRNA(His) + 40 tRNA(Ile) + 48 tRNA(Leu) + 53 tRNA(Lys) + 9 tRNA(Met) + 28 tRNA(Phe) + 28 tRNA(Pro) + 41 tRNA(Ser) + 45 tRNA(Thr) + tRNA(Trp) + 10 tRNA(Tyr) + 41 tRNA(Val) + YAL005C_peptide  (cytoplasm)

19953. r_YAL007C_peptide_translation
   866 H2O + 433 ATP + 433 GTP + 16 Ala-tRNA(Ala) + 6 Arg-tRNA(Arg) + 14 Asn-tRNA(Asn) + 12 Asp-tRNA(Asp) + 2 Cys-tRNA(Cys) + 5 Gln-tRNA(Gln) + 13 Glu-tRNA(Glu) + 8 Gly-tRNA(Gly) + His-tRNA(His) + 22 Ile-tRNA(Ile) + 22 Leu-tRNA(Leu) + 14 Lys-tRNA(Lys) + 4 Met-tRNA(Met) + 11 Phe-tRNA(Phe) + 4 Pro-tRNA(Pro) + 19 Ser-tRNA(Ser) + 16 Thr-tRNA(Thr) + 2 Trp-tRNA(Trp) + 9 Tyr-tRNA(Tyr) + 16 Val-tRNA(Val) -> 866 H+ + 866 phosphate + 433 ADP + 433 GDP + 16 tRNA(Ala) + 6 tRNA(Arg) + 14 tRNA(Asn) + 12 tRNA(Asp) + 2 tRNA(Cys) + 5 tRNA(Gln) + 13 tRNA(Glu) + 8 tRNA(Gly) + tRNA(His) + 22 tRNA(Ile) + 22 tRNA(Leu) + 14 tRNA(Lys) + 4 tRNA(Met) + 11 tRNA(Phe) + 4 tRNA(Pro) + 19 tRNA(Ser) + 16 tRNA(Thr) + 2 tRNA(Trp) + 9 tRNA(Tyr) + 16 tRNA(Val) + YAL007C_peptide  (cytoplasm)

19954. r_YAR002C_A_peptide_translation
   882 H2O + 441 ATP + 441 GTP + 19 Ala-tRNA(Ala) + 8 Arg-tRNA(Arg) + 5 Asn-tRNA(Asn) + 15 Asp-tRNA(Asp) + 5 Cys-tRNA(Cys) + 14 Gln-tRNA(Gln) + 12 Glu-tRNA(Glu) + 14 Gly-tRNA(Gly) + 6 His-tRNA(His) + 15 Ile-tRNA(Ile) + 22 Leu-tRNA(Leu) + 19 Lys-tRNA(Lys) + 5 Met-tRNA(Met) + 11 Phe-tRNA(Phe) + 2 Pro-tRNA(Pro) + 12 Ser-tRNA(Ser) + 11 Thr-tRNA(Thr) + 4 Trp-tRNA(Trp) + 6 Tyr-tRNA(Tyr) + 15 Val-tRNA(Val) -> 882 H+ + 882 phosphate + 441 ADP + 441 GDP + 19 tRNA(Ala) + 8 tRNA(Arg) + 5 tRNA(Asn) + 15 tRNA(Asp) + 5 tRNA(Cys) + 14 tRNA(Gln) + 12 tRNA(Glu) + 14 tRNA(Gly) + 6 tRNA(His) + 15 tRNA(Ile) + 22 tRNA(Leu) + 19 tRNA(Lys) + 5 tRNA(Met) + 11 tRNA(Phe) + 2 tRNA(Pro) + 12 tRNA(Ser) + 11 tRNA(Thr) + 4 tRNA(Trp) + 6 tRNA(Tyr) + 15 tRNA(Val) + YAR002C_A_peptide  (cytoplasm)

19955. r_YBL040C_peptide_translation
   882 H2O + 441 ATP + 441 GTP + 11 Ala-tRNA(Ala) + 8 Arg-tRNA(Arg) + 6 Asn-tRNA(Asn) + 6 Asp-tRNA(Asp) + 5 Gln-tRNA(Gln) + 5 Glu-tRNA(Glu) + 10 Gly-tRNA(Gly) + 8 His-tRNA(His) + 21 Ile-tRNA(Ile) + 33 Leu-tRNA(Leu) + 15 Lys-tRNA(Lys) + 8 Met-tRNA(Met) + 18 Phe-tRNA(Phe) + 4 Pro-tRNA(Pro) + 15 Ser-tRNA(Ser) + 17 Thr-tRNA(Thr) + 5 Trp-tRNA(Trp) + 15 Tyr-tRNA(Tyr) + 10 Val-tRNA(Val) -> 882 H+ + 882 phosphate + 441 ADP + 441 GDP + 11 tRNA(Ala) + 8 tRNA(Arg) + 6 tRNA(Asn) + 6 tRNA(Asp) + 5 tRNA(Gln) + 5 tRNA(Glu) + 10 tRNA(Gly) + 8 tRNA(His) + 21 tRNA(Ile) + 33 tRNA(Leu) + 15 tRNA(Lys) + 8 tRNA(Met) + 18 tRNA(Phe) + 4 tRNA(Pro) + 15 tRNA(Ser) + 17 tRNA(Thr) + 5 tRNA(Trp) + 15 tRNA(Tyr) + 10 tRNA(Val) + YBL040C_peptide  (cytoplasm)

19956. r_YBL050W_peptide_translation
   1174 H2O + 587 ATP + 587 GTP + 30 Ala-tRNA(Ala) + 10 Arg-tRNA(Arg) + 15 Asn-tRNA(Asn) + 24 Asp-tRNA(Asp) + 7 Cys-tRNA(Cys) + 15 Gln-tRNA(Gln) + 24 Glu-tRNA(Glu) + 17 Gly-tRNA(Gly) + 3 His-tRNA(His) + 14 Ile-tRNA(Ile) + 30 Leu-tRNA(Leu) + 27 Lys-tRNA(Lys) + 5 Met-tRNA(Met) + 15 Phe-tRNA(Phe) + 3 Pro-tRNA(Pro) + 25 Ser-tRNA(Ser) + 6 Thr-tRNA(Thr) + 3 Trp-tRNA(Trp) + 11 Tyr-tRNA(Tyr) + 9 Val-tRNA(Val) -> 1174 H+ + 1174 phosphate + 587 ADP + 587 GDP + 30 tRNA(Ala) + 10 tRNA(Arg) + 15 tRNA(Asn) + 24 tRNA(Asp) + 7 tRNA(Cys) + 15 tRNA(Gln) + 24 tRNA(Glu) + 17 tRNA(Gly) + 3 tRNA(His) + 14 tRNA(Ile) + 30 tRNA(Leu) + 27 tRNA(Lys) + 5 tRNA(Met) + 15 tRNA(Phe) + 3 tRNA(Pro) + 25 tRNA(Ser) + 6 tRNA(Thr) + 3 tRNA(Trp) + 11 tRNA(Tyr) + 9 tRNA(Val) + YBL050W_peptide  (cytoplasm)

19957. r_YBR015C_peptide_translation
   2394 H2O + 1197 ATP + 1197 GTP + 34 Ala-tRNA(Ala) + 17 Arg-tRNA(Arg) + 35 Asn-tRNA(Asn) + 48 Asp-tRNA(Asp) + 7 Cys-tRNA(Cys) + 9 Gln-tRNA(Gln) + 34 Glu-tRNA(Glu) + 35 Gly-tRNA(Gly) + 11 His-tRNA(His) + 29 Ile-tRNA(Ile) + 60 Leu-tRNA(Leu) + 57 Lys-tRNA(Lys) + 11 Met-tRNA(Met) + 34 Phe-tRNA(Phe) + 25 Pro-tRNA(Pro) + 43 Ser-tRNA(Ser) + 36 Thr-tRNA(Thr) + 4 Trp-tRNA(Trp) + 36 Tyr-tRNA(Tyr) + 33 Val-tRNA(Val) -> 2394 H+ + 2394 phosphate + 1197 ADP + 1197 GDP + 34 tRNA(Ala) + 17 tRNA(Arg) + 35 tRNA(Asn) + 48 tRNA(Asp) + 7 tRNA(Cys) + 9 tRNA(Gln) + 34 tRNA(Glu) + 35 tRNA(Gly) + 11 tRNA(His) + 29 tRNA(Ile) + 60 tRNA(Leu) + 57 tRNA(Lys) + 11 tRNA(Met) + 34 tRNA(Phe) + 25 tRNA(Pro) + 43 tRNA(Ser) + 36 tRNA(Thr) + 4 tRNA(Trp) + 36 tRNA(Tyr) + 33 tRNA(Val) + YBR015C_peptide  (cytoplasm)

19958. r_YBR102C_peptide_translation
   3018 H2O + 1509 ATP + 1509 GTP + 34 Ala-tRNA(Ala) + 43 Arg-tRNA(Arg) + 66 Asn-tRNA(Asn) + 53 Asp-tRNA(Asp) + 6 Cys-tRNA(Cys) + 37 Gln-tRNA(Gln) + 46 Glu-tRNA(Glu) + 22 Gly-tRNA(Gly) + 11 His-tRNA(His) + 45 Ile-tRNA(Ile) + 83 Leu-tRNA(Leu) + 58 Lys-tRNA(Lys) + 21 Met-tRNA(Met) + 27 Phe-tRNA(Phe) + 31 Pro-tRNA(Pro) + 81 Ser-tRNA(Ser) + 38 Thr-tRNA(Thr) + 4 Trp-tRNA(Trp) + 12 Tyr-tRNA(Tyr) + 36 Val-tRNA(Val) -> 3018 H+ + 3018 phosphate + 1509 ADP + 1509 GDP + 34 tRNA(Ala) + 43 tRNA(Arg) + 66 tRNA(Asn) + 53 tRNA(Asp) + 6 tRNA(Cys) + 37 tRNA(Gln) + 46 tRNA(Glu) + 22 tRNA(Gly) + 11 tRNA(His) + 45 tRNA(Ile) + 83 tRNA(Leu) + 58 tRNA(Lys) + 21 tRNA(Met) + 27 tRNA(Phe) + 31 tRNA(Pro) + 81 tRNA(Ser) + 38 tRNA(Thr) + 4 tRNA(Trp) + 12 tRNA(Tyr) + 36 tRNA(Val) + YBR102C_peptide  (cytoplasm)